Glycolysis / Gluconeogenesis in Gardnerella vaginalis
Subsystem of 2702.152 (emmamglass/bacterialvaginosis_interactions), a genome-scale metabolic model of Gardnerella vaginalis. It holds 18 reactions and 31 genes.
The model file names no subsystems; reactions are grouped by the subsystem or pathway that their identifiers have in BiGG, VMH, KEGG or MetaCyc, so a group may be only a fragment of its pathway.
The model names genes by KEGG entries, such as gvg:HMPREF0421_20841. These are probably homologs, not this organism's own genes.

1. ALCOHOL-DEHYDROG-RXN (rxn38034_c), EC 1.1.1.1, 1.1.1.71
   Ethanol + NAD ⇌ Acetaldehyde + NADH + H+  (cytosol)
   Genes: gvg:HMPREF0421_20841 or gvg:HMPREF0421_21285

2. Phosphoglucomutase (rxn33867_c), EC 5.4.2.2, 5.4.2.5
   Glucose-1-phosphate ⇌ D-glucose-6-phosphate  (cytosol)
   Genes: stur:STURON_00823 or gvh:HMPREF9231_1168

3. Glucose-6-Phosphate Isomerase (rxn34220_c), EC 5.1.3.15, 5.3.1.9
   D-glucose-6-phosphate ⇌ beta-D-Glucose 6-phosphate  (cytosol)
   Genes: gvh:HMPREF9231_0314 or vei:Veis_4222

4. Glucokinase (rxn33404_c), EC 2.7.1.1, 2.7.1.2
   beta-D-Glucose + ATP ⇌ beta-D-Glucose 6-phosphate + ADP + H+  (cytosol)
   Genes: gvg:HMPREF0421_20897 or cazo:G3A45_06055 or art:Arth_0580 or tto:Thethe_01622 or pmo:Pmob_0855 or gvh:HMPREF9231_0053

5. Glucose-6-Phosphate Isomerase (rxn33486_c), EC 5.3.1.9
   beta-D-Glucose 6-phosphate ⇌ D-fructose-6-phosphate  (cytosol)
   Genes: gvh:HMPREF9231_0314 or vei:Veis_4222

6. 2-Phospho-D-glycerate 2,3-phosphomutase (rxn35234_c), EC 5.4.2.1, 5.4.2.11, 5.4.2.12
   3-Phosphoglycerate ⇌ 2-Phospho-D-glycerate  (cytosol)
   Genes: bcho:BcFMB_06125 or ccz:CCALI_02366 or serw:FY030_15480 or gvg:HMPREF0421_20538 or bths:CNY62_11350 or mib:UY43_C0001G0586

7. 14-3-2-protein (rxn37953_c), EC 4.2.1.11
   2-Phospho-D-glycerate ⇌ H2O + Phosphoenolpyruvate  (cytosol)
   Genes: gvg:HMPREF0421_20718

8. ATP:pyruvate 2-O-phosphotransferase (rxn35242_c), EC 2.7.1.40
   ADP + Phosphoenolpyruvate + H+ ⇌ ATP + Pyruvate  (cytosol)
   Genes: gvg:HMPREF0421_20976

9. (S)-Lactate:NAD+ oxidoreductase (rxn34240_c), EC 1.1.1.27
   L-Lactate + NAD ⇌ Pyruvate + NADH + H+  (cytosol)
   Genes: gvh:HMPREF9231_0845 or gvg:HMPREF0421_20527

10. pyruvate dehydrogenase E1 component alpha subunit (rxn31361_c), EC 1.2.4.1, 2.2.1.6, 4.1.1.1
   Pyruvate + TPP + H+ → CO2 + 2-Hydroxyethyl-ThPP  (cytosol)
   Genes: gvh:HMPREF9231_0674

11. Aldose 1-epimerase (rxn34185_c), EC 5.1.3.3
   D-Glucose ⇌ beta-D-Glucose  (cytosol)
   Genes: gvg:HMPREF0421_21170

12. 3-PGK (rxn38257_c), EC 2.7.2.3
   ATP + 3-Phosphoglycerate ⇌ 1,3-Bisphospho-D-glycerate + ADP  (cytosol)
   Genes: gvg:HMPREF0421_20767 or dsd:GD606_04755

13. 3-phosphoglyceraldehyde dehydrogenase (rxn38113_c), EC 1.2.1.12, 1.2.1.59
   NAD + Phosphate + Glyceraldehyde3-phosphate ⇌ NADH + H+ + 1,3-Bisphospho-D-glycerate  (cytosol)
   Genes: gvg:HMPREF0421_21168

14. 1,6-Diphosphofructose aldolase (rxn38097_c), EC 4.1.2.13
   1,6-di-O-phosphonato-beta-D-fructofuranose ⇌ Glycerone-phosphate + Glyceraldehyde3-phosphate  (cytosol)
   Genes: gvg:HMPREF0421_20056

15. Triosephosphate Isomerase (rxn33035_c), EC 5.3.1.1
   Glyceraldehyde3-phosphate ⇌ Glycerone-phosphate  (cytosol)
   Genes: gvg:HMPREF0421_20768 or tgy:X802_05030

16. Alpha-D-Glucose-1-Phosphate Phosphohydrolase (rxn15095_c), EC 3.1.3.10
   H2O + Glucose-1-phosphate → Phosphate + ALPHA-D-GLUCOSE  (cytosol)
   Genes: gvh:HMPREF9231_1023

17. ATP:alpha-D-glucose 6-phosphotransferase (rxn38359_c), EC 2.7.1.1, 2.7.1.2
   ALPHA-D-GLUCOSE + ATP ⇌ 6-O-phosphonato-alpha-D-glucopyranose + ADP + H+  (cytosol)
   Genes: gvg:HMPREF0421_20897 or cazo:G3A45_06055 or art:Arth_0580 or tto:Thethe_01622 or pmo:Pmob_0855 or gvh:HMPREF9231_0053

18. RXN-6182 (rxn38399_c), EC 5.3.1.9
   6-O-phosphonato-alpha-D-glucopyranose ⇌ 6-O-phosphonato-beta-D-fructofuranose  (cytosol)
   Genes: gvh:HMPREF9231_0314 or vei:Veis_4222